Streptomycin biosynthesis in Streptomyces albus J1074
Subsystem of KEGG-1 (Salb-GEM), a genome-scale metabolic model of Streptomyces albus J1074. It holds 8 reactions and 20 genes.

1. ATP:D-glucose 6-phosphotransferase (R00299), EC 2.7.1.1, 2.7.1.2
   ATP + D-Glucose ⇌ ADP + D-Glucose 6-phosphate  (system)
   Genes: WP_003947621.1 or WP_003951796.1 or WP_015506693.1 or WP_003949944.1 or WP_010640830.1 or WP_010641289.1 or WP_010641484.1
   Note: Included by getKEGGModelFromOrganism (using HMMs)

2. 1D-myo-inositol-3-phosphate lyase (isomerizing) (R07324), EC 5.5.1.4
   D-Glucose 6-phosphate ⇌ 1D-myo-Inositol 3-phosphate  (system)
   Genes: WP_003951965.1 or WP_003949393.1
   Note: Included by getKEGGModelFromOrganism (using HMMs)

3. 1D-myo-inositol 3-phosphate phosphohydrolase (R01187), EC 3.1.3.25
   H2O + 1D-myo-Inositol 3-phosphate ⇌ Orthophosphate + myo-Inositol  (system)
   Genes: WP_015506974.1
   Note: Included by getKEGGModelFromOrganism (using HMMs)

4. myo-Inositol:NAD+ 2-oxidoreductase (R01183), EC 1.1.1.18
   NAD+ + myo-Inositol ⇌ NADH + H+ + 2,4,6/3,5-Pentahydroxycyclohexanone  (system)
   Genes: WP_003951790.1 or WP_003951962.1
   Note: Included by getKEGGModelFromOrganism (using HMMs)

5. alpha-D-glucose 1,6-phosphomutase (R08639), EC 5.4.2.2, 5.4.2.5
   D-Glucose 1-phosphate ⇌ D-Glucose 6-phosphate  (system)
   Genes: WP_015508239.1 or WP_015507215.1
   Note: Included by getKEGGModelFromOrganism (using HMMs)

6. ATP:streptomycin 6-phosphotransferase (R02225), EC 2.7.1.72
   ATP + Streptomycin ⇌ ADP + Streptomycin 6-phosphate  (system)
   Genes: WP_015507385.1 or WP_003946566.1 or WP_015507012.1 or WP_015507148.1
   Note: Included by getKEGGModelFromOrganism (using HMMs)

7. dTTP:alpha-D-glucose-1-phosphate thymidylyltransferase (R02328), EC 2.7.7.24
   D-Glucose 1-phosphate + dTTP ⇌ Diphosphate + dTDP-glucose  (system)
   Genes: WP_003951756.1
   Note: Included by getKEGGModelFromOrganism (using HMMs)

8. dTDPglucose 4,6-hydro-lyase (R06513), EC 4.2.1.46
   dTDP-glucose ⇌ H2O + dTDP-4-oxo-6-deoxy-D-glucose  (system)
   Genes: WP_003951754.1
   Note: Included by getKEGGModelFromOrganism (using HMMs)